One subsystem of 1950444.0 (lanl/friendlyNets), a genome-scale metabolic model of Bacteroidales bacterium UBA2295: 3 reactions.
The model file names no subsystems; reactions are grouped by the subsystem or pathway that their identifiers have in BiGG, VMH, KEGG or MetaCyc, so a group may be only a fragment of its pathway.

- DIHYDROLIPOYL-GCVH + NAD -> PROTEIN-LIPOYLLYSINE + NADH + H+ in the cytosol. RXN-8629 (EC 1.8.1.4), no gene assigned.
- Glycine + H+ + PROTEIN-LIPOYLLYSINE -> CO2 + AMINOMETHYLDIHYDROLIPOYL-GCVH in the cytosol. glycine:H-protein-lipoyllysine oxidoreductase (decarboxylating, acceptor-amino-methylating) (EC 1.4.4.2), no gene assigned.
- AMINOMETHYLDIHYDROLIPOYL-GCVH + Tetrahydrofolate -> NH3 + 5-10-Methylenetetrahydrofolate + DIHYDROLIPOYL-GCVH in the cytosol. [protein]-8-S-aminomethyldihydrolipoyllysine:tetrahydrofolate aminomethyltransferase (ammonia-forming) (EC 2.1.2.10), no gene assigned.

Subsystem: glycine biosynthesis II